Results_151006_Anaerobic_0.25_iMM904_NADcorrected_1127_FTHFLm_Rintala_Anaerobic (tlawrence3/Tasmanian-Devil): Sterol Biosynthesis
Organism: Saccharomyces cerevisiae S288C
7 reactions and 5 genes.
The model file names no subsystems; reactions are grouped by the subsystem or pathway that their identifiers have in BiGG, VMH, KEGG or MetaCyc, so a group may be only a fragment of its pathway.

- Coenzyme_A + R Mevalonate + 2 Nicotinamide adenine dinucleotide phosphate <-> 2 H + Hydroxymethylglutaryl_CoA + 2 Nicotinamide adenine dinucleotide phosphate reduced in the cytosol. Hydroxymethylglutaryl CoA reductase (EC 1.1.1.34), encoded by HMG2 [YLR450W] or HMG1 [YML075C].
- ATP + R Mevalonate -> R 5 Phosphomevalonate + ADP + H in the cytosol. Mevalonate kinase  atp (EC 2.7.1.36), encoded by ERG12 [YMR208W].
- R 5 Phosphomevalonate + ATP -> R 5 Diphosphomevalonate + ADP in the cytosol. Phosphomevalonate kinase (EC 2.7.4.2), encoded by ERG8 [YMR220W].
- R 5 Diphosphomevalonate + ATP -> ADP + CO2 + Isopentenyl_diphosphate + Phosphate in the cytosol. Diphosphomevalonate decarboxylase (EC 4.1.1.33), encoded by MVD1 [YNR043W].
- CTP + R Mevalonate -> R 5 Phosphomevalonate + CDP + H in the cytosol. Mevalonate kinase  ctp (EC 2.7.1.36), encoded by ERG12 [YMR208W].
- GTP + R Mevalonate -> R 5 Phosphomevalonate + GDP + H in the cytosol. Mevalonate kinase  gtp (EC 2.7.1.36), encoded by ERG12 [YMR208W].
- R Mevalonate + UTP -> R 5 Phosphomevalonate + H + UDP in the cytosol. Mevalonate kinase  utp (EC 2.7.1.36), encoded by ERG12 [YMR208W].